Pathway: Vibrio cholerae infection - Xylella fastidiosa subsp. sandyi Ann-1
KEGG pathway xfs05110
Organism: Xylella fastidiosa subsp. sandyi Ann-1 (Prokaryotes > Bacteria > other Gammaproteobacteria > Xylella)
The steps and any description are KEGG's general ones. This genome's genes are matched to them by orthology.
Class: Human Diseases > Infectious disease: bacterial

[Genes]
  D934_09165: hypothetical protein [K10954]
  D934_09265: hypothetical protein [K10954]
  D934_09345: hypothetical protein [K10954]
